Pathway: Pantothenate and CoA biosynthesis - Lactobacillus johnsonii N6.2
KEGG pathway ljn00770
Organism: Lactobacillus johnsonii N6.2 (Prokaryotes > Bacteria > Bacilli > Lactobacillus)
Genes are placed on KEGG's reference pathway by orthology. The organism may not use every step.
Class: Metabolism > Metabolism of cofactors and vitamins

[Coenzyme A biosynthesis, pantothenate => CoA (module M00120, complete in this genome)]
(1) Pantothenate => D-4'-Phosphopantothenate. ATP + Pantothenate <=> ADP + D-4'-Phosphopantothenate (R03018, EC 2.7.1.33). Catalysed by type I pantothenate kinase: T285_08080.
(2) D-4'-Phosphopantothenate => (R)-4'-Phosphopantothenoyl-L-cysteine. CTP + D-4'-Phosphopantothenate + L-Cysteine <=> CMP + Diphosphate + (R)-4'-Phosphopantothenoyl-L-cysteine (R04231, EC 6.3.2.5). Catalysed by phosphopantothenoylcysteine decarboxylase / phosphopantothenate---cysteine ligase: T285_06255.
(3) (R)-4'-Phosphopantothenoyl-L-cysteine => Pantetheine 4'-phosphate. (R)-4'-Phosphopantothenoyl-L-cysteine <=> Pantetheine 4'-phosphate + CO2 (R03269, EC 4.1.1.36). Catalysed by phosphopantothenoylcysteine decarboxylase / phosphopantothenate---cysteine ligase: T285_06255.
(4) Pantetheine 4'-phosphate <=> Dephospho-CoA. ATP + Pantetheine 4'-phosphate <=> Diphosphate + Dephospho-CoA (R03035, EC 2.7.7.3). Catalysed by pantetheine-phosphate adenylyltransferase: T285_05745.
(5) Dephospho-CoA => CoA. ATP + Dephospho-CoA <=> ADP + CoA (R00130, EC 2.7.1.24). Catalysed by dephospho-CoA kinase: T285_07035.

[Further reactions]
  CoA + Apo-[acyl-carrier protein] => Acyl-carrier protein + Adenosine 3',5'-bisphosphate. CoA + Apo-[acyl-carrier protein] <=> Adenosine 3',5'-bisphosphate + Acyl-carrier protein (R01625, EC 2.7.8.7). Catalysed by holo-[acyl-carrier protein] synthase: T285_01435.
  Pyruvate => (S)-2-Acetolactate. (S)-2-Acetolactate + CO2 <=> 2 Pyruvate (R00226, EC 2.2.1.6). Catalysed by acetolactate synthase I/II/III large subunit: T285_05165.
  Pantetheine => Pantetheine 4'-phosphate. ATP + Pantetheine <=> ADP + Pantetheine 4'-phosphate (R02971, EC 2.7.1.33). Catalysed by type I pantothenate kinase: T285_08080.
  N-((R)-Pantothenoyl)-L-cysteine => (R)-4'-Phosphopantothenoyl-L-cysteine. ATP + N-((R)-Pantothenoyl)-L-cysteine <=> ADP + (R)-4'-Phosphopantothenoyl-L-cysteine (R04391, EC 2.7.1.33). Catalysed by type I pantothenate kinase: T285_08080.

[Modules complete in this genome]
  Coenzyme A biosynthesis, pantothenate => CoA (M00120)
